One subsystem of gapfilled_cpd15793_c0 (C-CoMP-STC/GEM-mit1002), a genome-scale metabolic model of an organism or community that the file does not name: 6 reactions and 5 genes.
The model file names no subsystems; reactions are grouped by the subsystem or pathway that their identifiers have in BiGG, VMH, KEGG or MetaCyc, so a group may be only a fragment of its pathway.

1. carbonate hydro-lyase (carbon-dioxide-forming), EC 4.2.1.1
   H+ + H2CO3 <=> H2O + CO2  (cytosol)
   Genes: 1093

2. Cyanate C-N-lyase, EC 4.2.1.104
   H+ + H2CO3 + Cyanate <=> CO2 + Carbamate  (cytosol)
   Genes: 1465

3. carbamate hydro-lyase, EC 3.5.1.110, 4.2.1.104
   2 H+ + Carbamate => CO2 + NH3  (cytosol)

4. Ammonia:ferredoxin oxidoreductase, EC 1.7.7.1
   2 H2O + NH3 + 6 Oxidizedferredoxin <=> 7 H+ + Nitrite + 6 Reducedferredoxin  (cytosol)

5. ammonium-hydroxide:NADP+ oxidoreductase, EC 1.6.6.-, 1.7.1.15, 1.7.1.4
   3 NADH + 5 H+ + Nitrite => 2 H2O + 3 NAD + NH3  (cytosol)
   Genes: 681 and 679 and 680

6. Nitrite reductase (NAD(P)H), EC 1.7.1.4
   3 NADPH + 5 H+ + Nitrite => 2 H2O + 3 NADP + NH3  (cytosol)
   Genes: 679 or 680

Genes: 681, 679, 680, 1093, 1465

Subsystem: Nitrogen metabolism